Pathway: Biosynthesis of nucleotide sugars - Ectopseudomonas composti ODT-54
KEGG pathway ecop01250
Organism: Ectopseudomonas composti ODT-54
Derived from the reference map by orthology, which does not show that the pathway is active here.
Only part of this genome's gene assignments is listed here.
Class: Pathway map

## UDP-MurNAc biosynthesis, Fru-6P => UDP-MurNAc (module M00995, complete in this genome)
1. D-Fructose 6-phosphate => D-Glucosamine 6-phosphate. L-Glutamine + D-Fructose 6-phosphate <=> L-Glutamate + D-Glucosamine 6-phosphate (R00768, EC 2.6.1.16). Catalysed by glutamine---fructose-6-phosphate transaminase (isomerizing): glmS (L0Y47_25710).
2. D-Glucosamine 6-phosphate => alpha-D-Glucosamine 1-phosphate. Reaction R02060.
3. alpha-D-Glucosamine 1-phosphate => N-Acetyl-alpha-D-glucosamine 1-phosphate. Acetyl-CoA + alpha-D-Glucosamine 1-phosphate <=> CoA + N-Acetyl-alpha-D-glucosamine 1-phosphate (R05332, EC 2.3.1.157). Catalysed by bifunctional UDP-N-acetylglucosamine pyrophosphorylase / glucosamine-1-phosphate N-acetyltransferase: glmU (L0Y47_25725).
4. N-Acetyl-alpha-D-glucosamine 1-phosphate => UDP-N-acetyl-alpha-D-glucosamine. UTP + N-Acetyl-alpha-D-glucosamine 1-phosphate <=> Diphosphate + UDP-N-acetyl-alpha-D-glucosamine (R00416, EC 2.7.7.23). Catalysed by bifunctional UDP-N-acetylglucosamine pyrophosphorylase / glucosamine-1-phosphate N-acetyltransferase: glmU.
5. UDP-N-acetyl-alpha-D-glucosamine => UDP-N-acetyl-3-(1-carboxyvinyl)-D-glucosamine. Phosphoenolpyruvate + UDP-N-acetyl-alpha-D-glucosamine <=> UDP-N-acetyl-3-(1-carboxyvinyl)-D-glucosamine + Orthophosphate (R00660, EC 2.5.1.7). Catalysed by UDP-N-acetylglucosamine 1-carboxyvinyltransferase: murA (L0Y47_04925).
6. UDP-N-acetyl-3-(1-carboxyvinyl)-D-glucosamine => UDP-N-acetylmuramate. Reaction R03191 or R03192.

## Further reactions
dTDP-glucose => dTDP-4-oxo-6-deoxy-D-glucose. dTDP-glucose <=> dTDP-4-oxo-6-deoxy-D-glucose + H2O (R06513, EC 4.2.1.46). Catalysed by dTDP-glucose 4,6-dehydratase: rfbB (L0Y47_24095).
3-Deoxy-D-manno-octulosonate => CMP-3-deoxy-D-manno-octulosonate. CTP + 3-Deoxy-D-manno-octulosonate <=> Diphosphate + CMP-3-deoxy-D-manno-octulosonate (R03351, EC 2.7.7.38). Catalysed by 3-deoxy-manno-octulosonate cytidylyltransferase (CMP-KDO synthetase): kdsB (L0Y47_08670).

## Modules complete in this genome
UDP-GlcNAc biosynthesis, prokaryotes, Fru-6P => UDP-GlcNAc (M00909)
UDP-MurNAc biosynthesis, Fru-6P => UDP-MurNAc (M00995)
